# Fatty acid metabolism - Deinococcus proteolyticus
KEGG pathway dpt01212
Organism: Deinococcus proteolyticus (Prokaryotes > Bacteria > Deinococcota > Deinococcus)
Genes are placed on KEGG's reference pathway by orthology. The organism may not use every step.
Class: Pathway map

[Fatty acid biosynthesis, elongation (module M00083, complete in this genome)]
1) Acetyl-[acyl-carrier protein] + Malonyl-[acyl-carrier protein] => Acetoacetyl-[acp]. Acetyl-[acyl-carrier protein] + Malonyl-[acyl-carrier protein] <=> Acetoacetyl-[acp] + CO2 + Acyl-carrier protein (R04355, EC 2.3.1.179). Catalysed by 3-oxoacyl-[acyl-carrier-protein] synthase II: Deipr_1795.
2) Acetoacetyl-[acp] => (3R)-3-Hydroxybutanoyl-[acyl-carrier protein]. (3R)-3-Hydroxybutanoyl-[acyl-carrier protein] + NADP+ <=> Acetoacetyl-[acp] + NADPH + H+ (R04533, EC 1.1.1.100). Catalysed by 3-oxoacyl-[acyl-carrier protein] reductase: Deipr_0787, Deipr_1797, Deipr_2219, Deipr_2662.
3) (3R)-3-Hydroxybutanoyl-[acyl-carrier protein] => But-2-enoyl-[acyl-carrier protein]. (3R)-3-Hydroxybutanoyl-[acyl-carrier protein] <=> But-2-enoyl-[acyl-carrier protein] + H2O (R04428, EC 4.2.1.59). Catalysed by 3-hydroxyacyl-[acyl-carrier-protein] dehydratase: Deipr_0543.
4) But-2-enoyl-[acyl-carrier protein] => Butyryl-[acp]. Butyryl-[acp] + NAD+ <=> But-2-enoyl-[acyl-carrier protein] + NADH + H+ (R04429, EC 1.3.1.9). Catalysed by enoyl-[acyl-carrier protein] reductase I: Deipr_1317. Alternatively: Butyryl-[acp] + NADP+ <=> But-2-enoyl-[acyl-carrier protein] + NADPH + H+ (R04430, EC 1.3.1.10). Catalysed by enoyl-[acyl-carrier protein] reductase I: Deipr_1317.
5) Butyryl-[acp] + Malonyl-[acyl-carrier protein] => 3-Oxohexanoyl-[acp]. Butyryl-[acp] + Malonyl-[acyl-carrier protein] <=> 3-Oxohexanoyl-[acp] + CO2 + Acyl-carrier protein (R04952, EC 2.3.1.179). Catalysed by 3-oxoacyl-[acyl-carrier-protein] synthase II: Deipr_1795.
6) 3-Oxohexanoyl-[acp] => (3R)-3-Hydroxyhexanoyl-[acyl-carrier protein]. (3R)-3-Hydroxyhexanoyl-[acyl-carrier protein] + NADP+ <=> 3-Oxohexanoyl-[acp] + NADPH + H+ (R04953, EC 1.1.1.100). Catalysed by 3-oxoacyl-[acyl-carrier protein] reductase: Deipr_0787, Deipr_1797, Deipr_2219, Deipr_2662.
7) (3R)-3-Hydroxyhexanoyl-[acyl-carrier protein] => trans-Hex-2-enoyl-[acp]. (3R)-3-Hydroxyhexanoyl-[acyl-carrier protein] <=> trans-Hex-2-enoyl-[acp] + H2O (R04954, EC 4.2.1.59). Catalysed by 3-hydroxyacyl-[acyl-carrier-protein] dehydratase: Deipr_0543.
8) trans-Hex-2-enoyl-[acp] => Hexanoyl-[acp]. Hexanoyl-[acp] + NAD+ <=> trans-Hex-2-enoyl-[acp] + NADH + H+ (R04955, EC 1.3.1.9). Catalysed by enoyl-[acyl-carrier protein] reductase I: Deipr_1317. Alternatively: Hexanoyl-[acp] + NADP+ <=> trans-Hex-2-enoyl-[acp] + NADPH + H+ (R04956, EC 1.3.1.10). Catalysed by enoyl-[acyl-carrier protein] reductase I: Deipr_1317.
9) Hexanoyl-[acp] + Malonyl-[acyl-carrier protein] => 3-Oxooctanoyl-[acp]. Hexanoyl-[acp] + Malonyl-[acyl-carrier protein] <=> 3-Oxooctanoyl-[acp] + CO2 + Acyl-carrier protein (R04957, EC 2.3.1.179). Catalysed by 3-oxoacyl-[acyl-carrier-protein] synthase II: Deipr_1795.
10) 3-Oxooctanoyl-[acp] => (3R)-3-Hydroxyoctanoyl-[acyl-carrier protein]. (3R)-3-Hydroxyoctanoyl-[acyl-carrier protein] + NADP+ <=> 3-Oxooctanoyl-[acp] + NADPH + H+ (R04536, EC 1.1.1.100). Catalysed by 3-oxoacyl-[acyl-carrier protein] reductase: Deipr_0787, Deipr_1797, Deipr_2219, Deipr_2662.
11) (3R)-3-Hydroxyoctanoyl-[acyl-carrier protein] => trans-Oct-2-enoyl-[acp]. (3R)-3-Hydroxyoctanoyl-[acyl-carrier protein] <=> trans-Oct-2-enoyl-[acp] + H2O (R04537, EC 4.2.1.59). Catalysed by 3-hydroxyacyl-[acyl-carrier-protein] dehydratase: Deipr_0543.
12) trans-Oct-2-enoyl-[acp] => Octanoyl-[acp]. Octanoyl-[acp] + NAD+ <=> trans-Oct-2-enoyl-[acp] + NADH + H+ (R04958, EC 1.3.1.9). Catalysed by enoyl-[acyl-carrier protein] reductase I: Deipr_1317. Alternatively: Octanoyl-[acp] + NADP+ <=> trans-Oct-2-enoyl-[acp] + NADPH + H+ (R04959, EC 1.3.1.10). Catalysed by enoyl-[acyl-carrier protein] reductase I: Deipr_1317.
13) Octanoyl-[acp] + Malonyl-[acyl-carrier protein] => 3-Oxodecanoyl-[acp]. Octanoyl-[acp] + Malonyl-[acyl-carrier protein] <=> 3-Oxodecanoyl-[acp] + CO2 + Acyl-carrier protein (R04960, EC 2.3.1.179). Catalysed by 3-oxoacyl-[acyl-carrier-protein] synthase II: Deipr_1795.
14) 3-Oxodecanoyl-[acp] => (3R)-3-Hydroxydecanoyl-[acyl-carrier protein]. (3R)-3-Hydroxydecanoyl-[acyl-carrier protein] + NADP+ <=> 3-Oxodecanoyl-[acp] + NADPH (R04534, EC 1.1.1.100). Catalysed by 3-oxoacyl-[acyl-carrier protein] reductase: Deipr_0787, Deipr_1797, Deipr_2219, Deipr_2662.
15) (3R)-3-Hydroxydecanoyl-[acyl-carrier protein] => trans-Dec-2-enoyl-[acp]. (3R)-3-Hydroxydecanoyl-[acyl-carrier protein] <=> trans-Dec-2-enoyl-[acp] + H2O (R04535, EC 4.2.1.59). Catalysed by 3-hydroxyacyl-[acyl-carrier-protein] dehydratase: Deipr_0543.
16) trans-Dec-2-enoyl-[acp] => Decanoyl-[acp]. Decanoyl-[acp] + NAD+ <=> trans-Dec-2-enoyl-[acp] + NADH + H+ (R04961, EC 1.3.1.9). Catalysed by enoyl-[acyl-carrier protein] reductase I: Deipr_1317. Alternatively: Decanoyl-[acp] + NADP+ <=> trans-Dec-2-enoyl-[acp] + NADPH + H+ (R04962, EC 1.3.1.10). Catalysed by enoyl-[acyl-carrier protein] reductase I: Deipr_1317.
17) Decanoyl-[acp] + Malonyl-[acyl-carrier protein] => 3-Oxododecanoyl-[acp]. Decanoyl-[acp] + Malonyl-[acyl-carrier protein] <=> 3-Oxododecanoyl-[acp] + CO2 + Acyl-carrier protein (R04963, EC 2.3.1.179). Catalysed by 3-oxoacyl-[acyl-carrier-protein] synthase II: Deipr_1795.
18) 3-Oxododecanoyl-[acp] => (3R)-3-Hydroxydodecanoyl-[acyl-carrier protein]. (3R)-3-Hydroxydodecanoyl-[acyl-carrier protein] + NADP+ <=> 3-Oxododecanoyl-[acp] + NADPH + H+ (R04964, EC 1.1.1.100). Catalysed by 3-oxoacyl-[acyl-carrier protein] reductase: Deipr_0787, Deipr_1797, Deipr_2219, Deipr_2662.
19) (3R)-3-Hydroxydodecanoyl-[acyl-carrier protein] => trans-Dodec-2-enoyl-[acp]. (3R)-3-Hydroxydodecanoyl-[acyl-carrier protein] <=> trans-Dodec-2-enoyl-[acp] + H2O (R04965, EC 4.2.1.59). Catalysed by 3-hydroxyacyl-[acyl-carrier-protein] dehydratase: Deipr_0543.
20) trans-Dodec-2-enoyl-[acp] => Dodecanoyl-[acyl-carrier protein]. Dodecanoyl-[acyl-carrier protein] + NAD+ <=> trans-Dodec-2-enoyl-[acp] + NADH + H+ (R04724, EC 1.3.1.9). Catalysed by enoyl-[acyl-carrier protein] reductase I: Deipr_1317. Alternatively: Dodecanoyl-[acyl-carrier protein] + NADP+ <=> trans-Dodec-2-enoyl-[acp] + NADPH + H+ (R04725, EC 1.3.1.10). Catalysed by enoyl-[acyl-carrier protein] reductase I: Deipr_1317.
21) Dodecanoyl-[acyl-carrier protein] + Malonyl-[acyl-carrier protein] => 3-Oxotetradecanoyl-[acp]. Dodecanoyl-[acyl-carrier protein] + Malonyl-[acyl-carrier protein] <=> 3-Oxotetradecanoyl-[acp] + CO2 + Acyl-carrier protein (R04726, EC 2.3.1.179). Catalysed by 3-oxoacyl-[acyl-carrier-protein] synthase II: Deipr_1795.
22) 3-Oxotetradecanoyl-[acp] => (3R)-3-Hydroxytetradecanoyl-[acyl-carrier protein]. (3R)-3-Hydroxytetradecanoyl-[acyl-carrier protein] + NADP+ <=> 3-Oxotetradecanoyl-[acp] + NADPH + H+ (R04566, EC 1.1.1.100). Catalysed by 3-oxoacyl-[acyl-carrier protein] reductase: Deipr_0787, Deipr_1797, Deipr_2219, Deipr_2662.
23) (3R)-3-Hydroxytetradecanoyl-[acyl-carrier protein] => trans-Tetradec-2-enoyl-[acp]. (3R)-3-Hydroxytetradecanoyl-[acyl-carrier protein] <=> trans-Tetradec-2-enoyl-[acp] + H2O (R04568, EC 4.2.1.59). Catalysed by 3-hydroxyacyl-[acyl-carrier-protein] dehydratase: Deipr_0543.
24) trans-Tetradec-2-enoyl-[acp] => Tetradecanoyl-[acp]. Tetradecanoyl-[acp] + NAD+ <=> trans-Tetradec-2-enoyl-[acp] + NADH + H+ (R04966, EC 1.3.1.9). Catalysed by enoyl-[acyl-carrier protein] reductase I: Deipr_1317. Alternatively: Tetradecanoyl-[acp] + NADP+ <=> trans-Tetradec-2-enoyl-[acp] + NADPH + H+ (R04967, EC 1.3.1.10). Catalysed by enoyl-[acyl-carrier protein] reductase I: Deipr_1317.
25) Tetradecanoyl-[acp] + Malonyl-[acyl-carrier protein] => 3-Oxohexadecanoyl-[acp]. Tetradecanoyl-[acp] + Malonyl-[acyl-carrier protein] <=> 3-Oxohexadecanoyl-[acp] + CO2 + Acyl-carrier protein (R04968, EC 2.3.1.179). Catalysed by 3-oxoacyl-[acyl-carrier-protein] synthase II: Deipr_1795.
26) 3-Oxohexadecanoyl-[acp] => (3R)-3-Hydroxypalmitoyl-[acyl-carrier protein]. (3R)-3-Hydroxypalmitoyl-[acyl-carrier protein] + NADP+ <=> 3-Oxohexadecanoyl-[acp] + NADPH + H+ (R04543, EC 1.1.1.100). Catalysed by 3-oxoacyl-[acyl-carrier protein] reductase: Deipr_0787, Deipr_1797, Deipr_2219, Deipr_2662.
27) (3R)-3-Hydroxypalmitoyl-[acyl-carrier protein] => trans-Hexadec-2-enoyl-[acp]. (3R)-3-Hydroxypalmitoyl-[acyl-carrier protein] <=> trans-Hexadec-2-enoyl-[acp] + H2O (R04544, EC 4.2.1.59). Catalysed by 3-hydroxyacyl-[acyl-carrier-protein] dehydratase: Deipr_0543.
28) trans-Hexadec-2-enoyl-[acp] => Hexadecanoyl-[acp]. Hexadecanoyl-[acp] + NAD+ <=> trans-Hexadec-2-enoyl-[acp] + NADH + H+ (R04969, EC 1.3.1.9). Catalysed by enoyl-[acyl-carrier protein] reductase I: Deipr_1317. Alternatively: Hexadecanoyl-[acp] + NADP+ <=> trans-Hexadec-2-enoyl-[acp] + NADPH + H+ (R04970, EC 1.3.1.10). Catalysed by enoyl-[acyl-carrier protein] reductase I: Deipr_1317.

[Fatty acid biosynthesis, initiation (module M00082, complete in this genome)]
1) Acetyl-CoA => Malonyl-CoA. ATP + Acetyl-CoA + HCO3- <=> ADP + Orthophosphate + Malonyl-CoA (R00742, EC 6.4.1.2). Catalysed by acetyl-CoA carboxylase, biotin carboxylase subunit: Deipr_1352; acetyl-CoA carboxylase carboxyl transferase subunit alpha: Deipr_1629; acetyl-CoA carboxylase carboxyl transferase subunit beta: Deipr_1630; acetyl-CoA carboxylase biotin carboxyl carrier protein: Deipr_1353.
2) Malonyl-CoA => Malonyl-[acyl-carrier protein]. Malonyl-CoA + Acyl-carrier protein <=> CoA + Malonyl-[acyl-carrier protein] (R01626, EC 2.3.1.39). Catalysed by [acyl-carrier-protein] S-malonyltransferase: Deipr_1798.
3) From the substrate of step 1: Acetyl-CoA => Acetyl-[acyl-carrier protein]. Reaction R01624. No gene is listed for this step.
4) Acetyl-[acyl-carrier protein] + Malonyl-[acyl-carrier protein] => Acetoacetyl-[acp]. Reaction R04355 (Deipr_1795), as in step 1 of module M00083.
Alternative to steps 3-4: Acetyl-CoA + Malonyl-[acyl-carrier protein] => Acetoacetyl-[acp]. Acetyl-CoA + Malonyl-[acyl-carrier protein] <=> Acetoacetyl-[acp] + CoA + CO2 (R10707, EC 2.3.1.180). Catalysed by 3-oxoacyl-[acyl-carrier-protein] synthase III: Deipr_1799.

[beta-Oxidation (module M00087, partly present)]
1) Palmitoyl-CoA => trans-Hexadec-2-enoyl-CoA. Palmitoyl-CoA + FAD <=> trans-Hexadec-2-enoyl-CoA + FADH2 (R01279, EC 1.3.8.7). Catalysed by acyl-CoA dehydrogenase: Deipr_1111, Deipr_1936.
2) trans-Hexadec-2-enoyl-CoA <=> (S)-3-Hydroxyhexadecanoyl-CoA. Reaction R04738. No gene is listed for this step.
3) (S)-3-Hydroxyhexadecanoyl-CoA <=> 3-Oxopalmitoyl-CoA. (S)-3-Hydroxyhexadecanoyl-CoA + NAD+ <=> 3-Oxopalmitoyl-CoA + NADH + H+ (R04737, EC 1.1.1.35). Catalysed by 3-hydroxyacyl-CoA dehydrogenase: Deipr_0457.
4) 3-Oxopalmitoyl-CoA <=> Tetradecanoyl-CoA + Acetyl-CoA. Tetradecanoyl-CoA + Acetyl-CoA <=> CoA + 3-Oxopalmitoyl-CoA (R03991, EC 2.3.1.16). Catalysed by acetyl-CoA acyltransferase: Deipr_0459.
5) Tetradecanoyl-CoA => trans-Tetradec-2-enoyl-CoA. Tetradecanoyl-CoA + FAD <=> trans-Tetradec-2-enoyl-CoA + FADH2 (R03990, EC 1.3.8.7). Catalysed by acyl-CoA dehydrogenase: Deipr_1111, Deipr_1936.
6) trans-Tetradec-2-enoyl-CoA <=> (S)-3-Hydroxytetradecanoyl-CoA. Reaction R04740. No gene is listed for this step.
7) (S)-3-Hydroxytetradecanoyl-CoA <=> 3-Oxotetradecanoyl-CoA. (S)-3-Hydroxytetradecanoyl-CoA + NAD+ <=> 3-Oxotetradecanoyl-CoA + NADH (R04739, EC 1.1.1.35). Catalysed by 3-hydroxyacyl-CoA dehydrogenase: Deipr_0457.
8) 3-Oxotetradecanoyl-CoA <=> Lauroyl-CoA + Acetyl-CoA. Lauroyl-CoA + Acetyl-CoA <=> CoA + 3-Oxotetradecanoyl-CoA (R03858, EC 2.3.1.16). Catalysed by acetyl-CoA acyltransferase: Deipr_0459.
9) Lauroyl-CoA => 2-trans-Dodecenoyl-CoA. Lauroyl-CoA + FAD <=> 2-trans-Dodecenoyl-CoA + FADH2 (R03857, EC 1.3.8.7). Catalysed by acyl-CoA dehydrogenase: Deipr_1111, Deipr_1936.
10) 2-trans-Dodecenoyl-CoA <=> (S)-3-Hydroxydodecanoyl-CoA. Reaction R04170. No gene is listed for this step.
11) (S)-3-Hydroxydodecanoyl-CoA <=> 3-Oxododecanoyl-CoA. (S)-3-Hydroxydodecanoyl-CoA + NAD+ <=> 3-Oxododecanoyl-CoA + NADH + H+ (R04741, EC 1.1.1.35). Catalysed by 3-hydroxyacyl-CoA dehydrogenase: Deipr_0457.
12) 3-Oxododecanoyl-CoA <=> Decanoyl-CoA + Acetyl-CoA. Decanoyl-CoA + Acetyl-CoA <=> CoA + 3-Oxododecanoyl-CoA (R04742, EC 2.3.1.16). Catalysed by acetyl-CoA acyltransferase: Deipr_0459.
13) Decanoyl-CoA => trans-Dec-2-enoyl-CoA. Decanoyl-CoA + FAD <=> trans-Dec-2-enoyl-CoA + FADH2 (R04754, EC 1.3.8.7). Catalysed by acyl-CoA dehydrogenase: Deipr_1111, Deipr_1936.
14) trans-Dec-2-enoyl-CoA <=> (S)-Hydroxydecanoyl-CoA. Reaction R04744. No gene is listed for this step.
15) (S)-Hydroxydecanoyl-CoA <=> 3-Oxodecanoyl-CoA. (S)-Hydroxydecanoyl-CoA + NAD+ <=> 3-Oxodecanoyl-CoA + NADH + H+ (R04743, EC 1.1.1.35). Catalysed by 3-hydroxyacyl-CoA dehydrogenase: Deipr_0457.
16) 3-Oxodecanoyl-CoA <=> Octanoyl-CoA + Acetyl-CoA. Octanoyl-CoA + Acetyl-CoA <=> CoA + 3-Oxodecanoyl-CoA (R03778, EC 2.3.1.16). Catalysed by acetyl-CoA acyltransferase: Deipr_0459.
17) Octanoyl-CoA => trans-Oct-2-enoyl-CoA. Octanoyl-CoA + FAD <=> trans-Oct-2-enoyl-CoA + FADH2 (R03777, EC 1.3.8.7). Catalysed by acyl-CoA dehydrogenase: Deipr_1111, Deipr_1936.
18) trans-Oct-2-enoyl-CoA <=> (S)-3-Hydroxyoctanoyl-CoA. Reaction R04746. No gene is listed for this step.
19) (S)-3-Hydroxyoctanoyl-CoA <=> 3-Oxooctanoyl-CoA. (S)-3-Hydroxyoctanoyl-CoA + NAD+ <=> 3-Oxooctanoyl-CoA + NADH + H+ (R04745, EC 1.1.1.35). Catalysed by 3-hydroxyacyl-CoA dehydrogenase: Deipr_0457.
20) 3-Oxooctanoyl-CoA <=> Hexanoyl-CoA + Acetyl-CoA. Hexanoyl-CoA + Acetyl-CoA <=> CoA + 3-Oxooctanoyl-CoA (R04747, EC 2.3.1.16). Catalysed by acetyl-CoA acyltransferase: Deipr_0459.
21) Hexanoyl-CoA => trans-Hex-2-enoyl-CoA. Hexanoyl-CoA + FAD <=> trans-Hex-2-enoyl-CoA + FADH2 (R04751, EC 1.3.8.7). Catalysed by acyl-CoA dehydrogenase: Deipr_1111, Deipr_1936.
22) trans-Hex-2-enoyl-CoA <=> (S)-Hydroxyhexanoyl-CoA. Reaction R04749. No gene is listed for this step.
23) (S)-Hydroxyhexanoyl-CoA <=> 3-Oxohexanoyl-CoA. (S)-Hydroxyhexanoyl-CoA + NAD+ <=> 3-Oxohexanoyl-CoA + NADH + H+ (R04748, EC 1.1.1.35). Catalysed by 3-hydroxyacyl-CoA dehydrogenase: Deipr_0457.
24) 3-Oxohexanoyl-CoA <=> Butanoyl-CoA + Acetyl-CoA. Acetyl-CoA + Butanoyl-CoA <=> CoA + 3-Oxohexanoyl-CoA (R01177, EC 2.3.1.16, 2.3.1.9). Catalysed by acetyl-CoA C-acetyltransferase: Deipr_0671; acetyl-CoA acyltransferase: Deipr_0459.
25) Butanoyl-CoA <=> Crotonoyl-CoA. Butanoyl-CoA + FAD <=> FADH2 + Crotonoyl-CoA (R01175, EC 1.3.8.7). Catalysed by acyl-CoA dehydrogenase: Deipr_1111, Deipr_1936.
26) Crotonoyl-CoA <=> (S)-3-Hydroxybutanoyl-CoA. Reaction R03026. No gene is listed for this step.
27) (S)-3-Hydroxybutanoyl-CoA <=> Acetoacetyl-CoA. (S)-3-Hydroxybutanoyl-CoA + NAD+ <=> Acetoacetyl-CoA + NADH + H+ (R01975, EC 1.1.1.35). Catalysed by 3-hydroxyacyl-CoA dehydrogenase: Deipr_0457.
28) Acetoacetyl-CoA <=> Acetyl-CoA. 2 Acetyl-CoA <=> CoA + Acetoacetyl-CoA (R00238, EC 2.3.1.16, 2.3.1.9). Catalysed by acetyl-CoA C-acetyltransferase: Deipr_0671; acetyl-CoA acyltransferase: Deipr_0459.

[Further reactions]
Hexadecanoic acid => Palmitoyl-CoA. ATP + Hexadecanoic acid + CoA <=> AMP + Palmitoyl-CoA + Diphosphate (R01280, EC 6.2.1.3). Catalysed by long-chain-fatty-acid---CoA ligase: Deipr_0848.
Hexadecanoyl-[acp] => 3-Oxostearoyl-[acp]. Hexadecanoyl-[acp] + Malonyl-[acyl-carrier protein] <=> 3-Oxostearoyl-[acp] + Acyl-carrier protein + CO2 (R07762, EC 2.3.1.179). Catalysed by 3-oxoacyl-[acyl-carrier-protein] synthase II: Deipr_1795.
3-Oxostearoyl-[acp] => (3R)-3-Hydroxyoctadecanoyl-[acyl-carrier protein]. 3-Oxostearoyl-[acp] + NADPH + H+ <=> (3R)-3-Hydroxyoctadecanoyl-[acyl-carrier protein] + NADP+ (R07763, EC 1.1.1.100). Catalysed by 3-oxoacyl-[acyl-carrier protein] reductase: Deipr_0787, Deipr_1797, Deipr_2219, Deipr_2662.
(3R)-3-Hydroxyoctadecanoyl-[acyl-carrier protein] => (2E)-Octadecenoyl-[acp]. (3R)-3-Hydroxyoctadecanoyl-[acyl-carrier protein] <=> (2E)-Octadecenoyl-[acp] + H2O (R07764, EC 2.3.1.-, 4.2.1.-). Catalysed by 3-hydroxyacyl-[acyl-carrier-protein] dehydratase: Deipr_0543.
(2E)-Octadecenoyl-[acp] => Octadecanoyl-[acyl-carrier protein]. (2E)-Octadecenoyl-[acp] + NADH + H+ <=> Octadecanoyl-[acyl-carrier protein] + NAD+ (R07765, EC 1.3.1.9). Catalysed by enoyl-[acyl-carrier protein] reductase I: Deipr_1317.

[Modules complete in this genome]
beta-Oxidation, acyl-CoA synthesis (M00086)
Fatty acid biosynthesis, initiation (M00082)
Fatty acid biosynthesis, elongation (M00083)
